One subsystem of AGORA2 Escherichia coli P0301867 5, a genome-scale metabolic model of Escherichia coli P0301867 5, version 2.01: 16 reactions and 15 genes.

- D-ribulose 5-phosphate(2-) <-> D-Arabinose 5-phosphate in the cytosol. arabinose-5-phosphate isomerase (EC 5.3.1.13), encoded by ECP03018675_RS19485.
- D-Altronate -> 2-Dehydro-3-deoxy-D-gluconate + Water in the cytosol. altronate hydrolase (EC 4.2.1.7), encoded by ECP03018675_RS18940.
- 2-Dehydro-3-deoxy-D-gluconate + ATP -> 2-Dehydro-3-deoxy-D-gluconate 6-phosphate + ADP + proton in the cytosol. 2-dehydro-3-deoxygluconokinase (EC 2.7.1.178, 2.7.1.45), encoded by ECP03018675_RS21210.
- L-arabinose <-> L-Ribulose in the cytosol. L-arabinose isomerase (EC 5.3.1.4), encoded by ECP03018675_RS02185.
- D-glucuronate <-> D-Fructuronate in the cytosol. glucuronate isomerase (D-glucuronate) (EC 5.3.1.12), encoded by ECP03018675_RS18945.
- D-Mannonate + Nicotinamide adenine dinucleotide <-> D-Fructuronate + proton + Nicotinamide adenine dinucleotide - reduced in the cytosol. Mannonate oxidoreductase (EC 1.1.1.57), encoded by ECP03018675_RS10380 or ECP03018675_RS26325.
- D-Galacturonate <-> D-Tagaturonate in the cytosol. glucuronate isomerase (D-galacturonate) (EC 5.3.1.12), encoded by ECP03018675_RS18945.
- D-Altronate + Nicotinamide adenine dinucleotide <-> proton + Nicotinamide adenine dinucleotide - reduced + D-Tagaturonate in the cytosol. tagaturonate reductase (EC 1.1.1.58), encoded by ECP03018675_RS10240.
- 3-keto-L-gulonate-6-phosphate + proton -> Carbon dioxide + L-Xylulose 5-phosphate in the cytosol. 3-keto-L-gulonate 6-phosphate decarboxylase (EC 4.1.1.85), encoded by ECP03018675_RS25165.
- L-Ribulose 5-phosphate <-> L-Xylulose 5-phosphate in the cytosol. L-ribulose-5-phosphate 3-epimerase (EC 5.1.3.22, 5.-.-.-), encoded by 1116069.3.4071_38.peg.
- D-Mannonate -> 2-Dehydro-3-deoxy-D-gluconate + Water in the cytosol. D-mannonate hydrolyase (EC 4.2.1.8), encoded by ECP03018675_RS26320.
- L-Ribulose 5-phosphate <-> D-xylulose 5-phosphate(2-) in the cytosol. L-ribulose-phosphate 4-epimerase (EC 5.1.3.4), encoded by ECP03018675_RS02180.
- ATP + L-xylulose <-> ADP + proton + L-Xylulose 1-phosphate in the cytosol. Rhamnulokinase (EC 2.7.1.5), encoded by ECP03018675_RS23340.
- aldehydo-D-xylose <-> D-xylulose in the cytosol. xylose isomerase (EC 5.3.1.5), encoded by ECP03018675_RS21440.
- 3-dehydro-L-gulonate + Nicotinamide adenine dinucleotide phosphate <-> (4R,5S)-4,5,6-trihydroxy-2,3-dioxohexanoate + proton + Nicotinamide adenine dinucleotide phosphate - reduced in the cytosol. 3-Dehydro-L-gulonate:NAD+ 2-oxidoreductase (EC 1.1.1.130), encoded by ECP03018675_RS21495.
- (4R,5S)-4,5,6-trihydroxy-2,3-dioxohexanoate + proton + Nicotinamide adenine dinucleotide - reduced -> 3-dehydro-L-gulonate + Nicotinamide adenine dinucleotide in the cytosol. 2,3 dioxo-L-gulonate reductase (EC 1.1.1.-), encoded by ECP03018675_RS21495.

Genes: ECP03018675_RS21495, ECP03018675_RS19485, ECP03018675_RS18940, ECP03018675_RS02185, ECP03018675_RS21210, ECP03018675_RS18945, ECP03018675_RS25165, ECP03018675_RS10380, ECP03018675_RS26325, ECP03018675_RS26320, 1116069.3.4071_38.peg, ECP03018675_RS02180, ECP03018675_RS23340, ECP03018675_RS10240, ECP03018675_RS21440

Subsystem: Pentose and glucuronate interconversions